Miscellaneous in Helicobacter pylori NQ4200
Subsystem of AGORA2 Helicobacter pylori NQ4200, a genome-scale metabolic model of Helicobacter pylori NQ4200, version 2.01. It holds 11 reactions and 19 genes.
Reactions are grouped by the subsystem they have in other AGORA2 strains.

1. Amide hydrolase (AMDH)
   Amide + H2O ⇌ R total + Ammonium  (cytoplasm)
   Genes: AYS60_RS03925

2. cyclic 2,3-diphosphoglycerate synthase (CSDPGS)
   2,3-bisphosphonato-D-glycerate(5-) + ATP + H+ ⇌ ADP + Cyclic 2,3-bisphospho-D-glycerate + phosphate  (cytoplasm)
   Genes: AYS60_RS01570

3. D-Glyceraldehyde 3-phosphate phosphatase (GLYALDPP)
   L-arginine + Glyceraldehyde 3-phosphate ⇌ H+ + L-N2-(2-Carboxyethyl)arginine + phosphate  (cytoplasm)
   Genes: WP_000346562.1 or AYS60_RS03405

4. Carboxylic Acid Dissociation (H2CO3D), EC 4.2.1.1
   CO2 + H2O ⇌ H+ + Bicarbonate  (cytoplasm)
   Genes: AYS60_RS02465 or WP_000387113.1 or AYS60_RS07250 or WP_001873148.1 or WP_000650222.1
   MetaNetX MNXR2856

5. S-Adenosyl-L-Methionine:tRNA Guanine N7-Methyltransferase; (HMR_9520), EC 2.1.1.33
   tRNA-Containing-N7-Methylguanine + S-Adenosyl-L-homocysteine + H+ ⇌ tRNA-Guanine + S-Adenosyl-L-methionine  (cytoplasm)
   Genes: WP_001873117.1 or WP_001873153.1
   Rhea 42711; KEGG R00600

6. Aminoacyl-tRNA Aminoacylhydrolase (HMR_9522), EC 3.1.1.29
   N-Substituted-Aminoacyl-tRNA + H2O → N-Substituted-Amino-Acid + tRNA  (cytoplasm)
   Genes: AYS60_RS02655
   Rhea 54451; KEGG R04238

7. alcohol:NAD+ oxidoreductase (OHNADOR)
   2-Hydroxymethylnaphthalene + NAD+ ⇌ 2-Naphthaldehyde + H+ + NADH  (cytoplasm)
   Genes: AYS60_RS06905 or AYS60_RS02025

8. alcohol:NAD+ oxidoreductase (OHOR)
   1-Hydroxymethylnaphthalene + NAD+ ⇌ 1-Naphthaldehyde + H+ + NADH  (cytoplasm)
   Genes: AYS60_RS02025 or AYS60_RS06905

9. primary_alcohol:NAD+ oxidoreductase (POHNADOR)
   Primary alcohol + NAD+ ⇌ Aldehyde + H+ + NADH  (cytoplasm)
   Genes: AYS60_RS02025 or AYS60_RS06905

10. Peroxidase (Multiple Substrates) (PRDX), EC 1.11.1.21, 1.11.1.6, 1.11.1.7
   Hydrogen peroxide + methanol → formaldehyde + 2 H2O  (cytoplasm)
   Genes: WP_000719521.1 or AYS60_RS04495 or AYS60_RS02590 or WP_000247367.1 or WP_000961664.1
   Rhea 30694; KEGG R00602; MetaNetX MNXR103159

11. Secondary_alcohol:NAD+ oxidoreductase (SOHOR)
   Secondary alcohol + NAD+ ⇌ H+ + Ketone + NADH  (cytoplasm)
   Genes: AYS60_RS02025 or AYS60_RS06905

Genes: AYS60_RS03925, AYS60_RS01570, WP_000346562.1, AYS60_RS03405, AYS60_RS02465, WP_000387113.1, AYS60_RS07250, WP_001873148.1, WP_000650222.1, WP_001873117.1, WP_001873153.1, AYS60_RS02655, AYS60_RS06905, AYS60_RS02025, WP_000719521.1, AYS60_RS04495, AYS60_RS02590, WP_000247367.1, WP_000961664.1